One subsystem of AGORA2 Ruminococcus albus 7, a genome-scale metabolic model of Ruminococcus albus 7, version 2.01: 8 reactions and 10 genes.

reaction | equation | compartment | EC | gene rule | PMID
Erythrose 4-phosphate dehydrogenase | D-Erythrose 4-phosphate + Water + Nicotinamide adenine dinucleotide <-> 4-Phospho-D-erythronate + 2 proton + Nicotinamide adenine dinucleotide - reduced | cytosol | 1.2.1.72 | 697329.1.1350.peg | -
Erythronate 4-phosphate (4per) dehydrogenase | 4-Phospho-D-erythronate + Nicotinamide adenine dinucleotide <-> proton + Nicotinamide adenine dinucleotide - reduced + 2-Oxo-3-hydroxy-4-phosphobutanoate | cytosol | 1.1.1.290 | 697329.1.1764_4.peg or 697329.1.3843_4.peg | -
O-Phospho-4-hydroxy-L-threonine:2-oxoglutarate aminotransferase | L-glutamate + 2-Oxo-3-hydroxy-4-phosphobutanoate <-> 2-Oxoglutarate + O-Phospho-4-hydroxy-L-threonine | cytosol | 2.6.1.52 | 697329.1.1762.peg | -
4-Hydroxy-L-threonine synthase | Water + O-Phospho-4-hydroxy-L-threonine -> 4-Hydroxy-L-threonine + hydrogenphosphate | cytosol | 4.2.3.1 | g.242552.CDS.3316 | -
Pyridoxamine Kinase | ATP + Pyridoxamine -> ADP + proton + Pyridoxamine 5-phosphate | cytosol | 2.7.1.35 | g.242552.CDS.662 or (g.242552.CDS.492 or g.242552.CDS.3026) | -
Pyridoxamine 5-Phosphate Oxidase | Water + O2 + Pyridoxamine 5-phosphate -> Hydrogen peroxide + Ammonium + Pyridoxal 5-phosphate | cytosol | 1.4.3.5 | g.242552.CDS.3846 | -
Pyridoxal Kinase | ATP + Pyridoxal -> ADP + proton + Pyridoxal 5-phosphate | cytosol | 2.7.1.35 | 697329.1.3976_11.peg | -
Pyridoxine Kinase | ATP + Pyridoxine -> ADP + proton + Pyridoxine 5-phosphate | cytosol | 2.7.1.35 | g.242552.CDS.662 or (g.242552.CDS.492 or g.242552.CDS.3026) | -

Subsystem: Vitamin B6 metabolism